1-Acyl-sn-glycero-3-phosphoglycerol (N-C12:0) metabolism (SMP0679118)

Organism: Bacteroides thetaiotaomicron
Category: Metabolite Pathway / Metabolic
Propagated by homology from SMP0653493

Summary
The metabolism of 1-Acyl-sn-glycero-3-phosphoethanolamine compounds represents a tightly coordinated sequence of biosynthetic and degradative processes that connect lipid metabolism with central carbon pathways such as glycolysis. The pathway typically begins with the formation of glycerol 3-phosphate, generated through the NADPH-dependent reduction of dihydroxyacetone phosphate (DHAP) by glycerol-3-phosphate dehydrogenase, linking the lipid pathway to glycolytic intermediates. This glycerol 3-phosphate then serves as a foundational scaffold for phospholipid biosynthesis. In the first acylation step, glycerol-3-phosphate acyltransferase transfers an acyl group from a corresponding acyl-CoA (such as lauroyl-, myristoyl-, or palmitoyl-CoA) to the sn-1 position, producing a lysophosphatidic acid (LysoPA) species. A second acyl chain, typically unsaturated, is added at the sn-2 position by 1-acylglycerol-3-phosphate O-acyltransferase, forming a fully acylated phosphatidic acid (PA). This PA is then activated by CDP-diglyceride synthetase using cytidine triphosphate (CTP) to yield CDP-diacylglycerol (CDP-DG), a key intermediate in the biosynthesis of phospholipids. Through the action of phosphatidylserine synthase, L-serine is incorporated to form phosphatidylserine (PS), which is subsequently decarboxylated by phosphatidylserine decarboxylase to produce phosphatidylethanolamine (PE). This PE can then undergo N-acylation of its ethanolamine headgroup, catalyzed by phospholipase A1, which transfers an additional acyl group (often saturated) from an acyl-CoA to form 1-Acyl-sn-glycero-3-phosphoethanolamine (N-acyl-PE). At this point, the N-acyl-PE molecule may function as a membrane-associated signaling or structural lipid. However, it can also be routed back into central metabolism. Glycerophosphoryl diester phosphodiesterase hydrolyzes the compound to yield 1-acyl-sn-glycerol 3-phosphate, ethanolamine, and a proton. The liberated ethanolamine is further catabolized by ethanolamine ammonia-lyase, which converts it into acetaldehyde and ammonia. Acetaldehyde is then oxidized by acetaldehyde dehydrogenase in the presence of NAD⁺ and Coenzyme A to form acetyl-CoA, a core metabolic intermediate that feeds directly into the TCA cycle or glycolysis via the acetyl-CoA.